Pathway: Metabolic pathways - Gadus morhua (Atlantic cod) (part 7 of 11)
KEGG pathway gmh01100
Organism: Gadus morhua (Atlantic cod) (Eukaryotes > Animals > Fishes > other Teleostei)
The steps and any description are KEGG's general ones. This genome's genes are matched to them by orthology.

Further reactions:
* 3-Sulfino-L-alanine <=> L-Cysteine. L-Cysteine + Oxygen <=> 3-Sulfino-L-alanine (R00893, EC 1.13.11.20). Catalysed by cysteine dioxygenase: cdo1 (115545731).
* L-Cysteine + [Enzyme]-cysteine <=> [Enzyme]-S-sulfanylcysteine. [Enzyme]-cysteine + L-Cysteine <=> [Enzyme]-S-sulfanylcysteine + L-Alanine (R07460, EC 2.8.1.7). Catalysed by cysteine desulfurase: nfs1 (115556777).
* 3-Sulfino-L-alanine <=> Hypotaurine. 3-Sulfino-L-alanine <=> Hypotaurine + CO2 (R02466, EC 4.1.1.15). Catalysed by glutamate decarboxylase: gad3.
* Taurine <=> L-Cysteate. L-Cysteate <=> Taurine + CO2 (R01682, EC 4.1.1.15). Catalysed by glutamate decarboxylase: gad3.
* Mercaptopyruvate <=> L-Cysteine. L-Cysteine + 2-Oxoglutarate <=> Mercaptopyruvate + Glutamate (R00896, EC 2.6.1.1). Catalysed by aspartate aminotransferase, cytoplasmic: 115540604, got1l1, got1; aspartate aminotransferase, mitochondrial: got2b.
* Phosphoenolpyruvate <=> Pyruvate. Nucleoside triphosphate + Pyruvate <=> NDP + Phosphoenolpyruvate (R02320, EC 2.7.1.40). Catalysed by pyruvate kinase: pkmb, pklr, pkma.
* Oxaloacetate <=> L-Aspartate. L-Aspartate + H2O + Oxygen <=> Oxaloacetate + Ammonia + Hydrogen peroxide (R00357, EC 1.4.3.2). Catalysed by L-amino-acid oxidase: 115529245, 115529407, 115529412, 115529430, il4i1.
* 2-Oxoglutarate <=> Succinyl-CoA. 2-Oxoglutarate + CoA + NAD+ <=> Succinyl-CoA + CO2 + NADH + H+ (R08549, EC 1.2.1.105). Catalysed by dihydrolipoyl dehydrogenase: dld.
* D-Glutamate <=> D-Glutamine. D-Glutamine + H2O <=> D-Glutamate + Ammonia (R01579, EC 3.5.1.2). Catalysed by glutaminase: 115533225, 115546147.
* D-Glutamate <=> 5-Oxo-D-proline. D-Glutamate <=> 5-Oxo-D-proline + H2O (R01583, EC 4.2.1.48). Catalysed by D-glutamate cyclase: dglucy (115544179).
* trans,trans-Farnesyl diphosphate <=> Squalene. 2 trans,trans-Farnesyl diphosphate + NADPH + H+ <=> Squalene + 2 Diphosphate + NADP+ (R06223, EC 2.5.1.21). Catalysed by farnesyl-diphosphate farnesyltransferase: fdft1.
* Lanosterol <=> 4,4-Dimethyl-5alpha-cholesta-8,14,24-trien-3beta-ol. Lanosterol + 6 Reduced ferredoxin + 6 H+ + 3 Oxygen <=> 4,4-Dimethyl-5alpha-cholesta-8,14,24-trien-3beta-ol + Formate + 6 Oxidized ferredoxin + 4 H2O (R12323, EC 1.14.15.36). Catalysed by sterol 14alpha-demethylase: cyp51a1.
* Zymosterol <=> 5alpha-Cholesta-7,24-dien-3beta-ol (R04804, EC 5.3.3.5). Catalysed by cholestenol Delta-isomerase: ebp.
* Desmosterol <=> Cholesterol. Cholesterol + NADP+ <=> Desmosterol + H+ + NADPH (R01457, EC 1.3.1.72). Catalysed by Delta24-sterol reductase: dhcr24.
* 7-Dehydrodesmosterol <=> 7-Dehydrocholesterol. 7-Dehydrodesmosterol + NADPH + H+ <=> 7-Dehydrocholesterol + NADP+ (R07507, EC 1.3.1.72). Catalysed by Delta24-sterol reductase: dhcr24.
* Lathosterol <=> 5alpha-Cholesta-7,24-dien-3beta-ol. Lathosterol + NADP+ <=> 5alpha-Cholesta-7,24-dien-3beta-ol + NADPH + H+ (R05703, EC 1.3.1.72). Catalysed by Delta24-sterol reductase: dhcr24.
* 2-Methylpropanoyl-CoA <=> 2-Methylprop-2-enoyl-CoA. 2-Methylpropanoyl-CoA + Acceptor <=> 2-Methylprop-2-enoyl-CoA + Reduced acceptor (R02661, EC 1.3.8.1, 1.3.8.5, 1.3.8.7, 1.3.99.-). Catalysed by butyryl-CoA dehydrogenase: acads; acyl-CoA dehydrogenase: acadm; short-chain 2-methylacyl-CoA dehydrogenase: acadsb; isobutyryl-CoA dehydrogenase: acad8 (115561649).
* 2-Methylprop-2-enoyl-CoA <=> (S)-3-Hydroxyisobutyryl-CoA. 2-Methylprop-2-enoyl-CoA + H2O <=> (S)-3-Hydroxyisobutyryl-CoA (R04224, EC 4.2.1.17). Catalysed by enoyl-CoA hydratase: echs1; enoyl-CoA hydratase / 3-hydroxyacyl-CoA dehydrogenase / 3,2-trans-enoyl-CoA isomerase: ehhadh; enoyl-CoA hydratase / long-chain 3-hydroxyacyl-CoA dehydrogenase: hadhab.
* (S)-3-Hydroxyisobutyryl-CoA <=> (S)-3-Hydroxyisobutyrate. (S)-3-Hydroxyisobutyryl-CoA + H2O <=> CoA + (S)-3-Hydroxyisobutyrate (R05064, EC 3.1.2.4). Catalysed by 3-hydroxyisobutyryl-CoA hydrolase: hibch.
* (S)-Methylmalonate semialdehyde <=> Propanoyl-CoA. (S)-Methylmalonate semialdehyde + CoA + NAD+ <=> Propanoyl-CoA + CO2 + NADH + H+ (R00935, EC 1.2.1.27). Catalysed by malonate-semialdehyde dehydrogenase (acetylating) / methylmalonate-semialdehyde dehydrogenase: 115534066, aldh6a1.
* (S)-Methylmalonate semialdehyde <=> Methylmalonate. (S)-Methylmalonate semialdehyde + NAD+ + H2O <=> Methylmalonate + NADH + H+ (R03869, EC 1.2.1.3). Catalysed by aldehyde dehydrogenase family 9 member A1: aldh9a1b, aldh9a1a.1; aldehyde dehydrogenase family 7 member A1: aldh7a1.
* (S)-Methylmalonate semialdehyde <=> Methylmalonate. Methylmalonate + Hydrogen peroxide <=> (S)-Methylmalonate semialdehyde + Oxygen + H2O (R03871, EC 1.2.3.1). Catalysed by aldehyde oxidase: aox6.
* (S)-Methylmalonate semialdehyde <=> L-3-Aminoisobutanoate. L-3-Aminoisobutanoate + 2-Oxoglutarate <=> (S)-Methylmalonate semialdehyde + L-Glutamate (R04188, EC 2.6.1.22). Catalysed by 4-aminobutyrate aminotransferase / (S)-3-amino-2-methylpropionate transaminase: abat.
* 2-Methylpropanoyl-CoA <=> [Dihydrolipoyllysine-residue (2-methylpropanoyl)transferase] S-(2-methylpropanoyl)dihydrolipoyllysine. 2-Methylpropanoyl-CoA + Enzyme N6-(dihydrolipoyl)lysine <=> CoA + [Dihydrolipoyllysine-residue (2-methylpropanoyl)transferase] S-(2-methylpropanoyl)dihydrolipoyllysine (R02662, EC 2.3.1.168). Catalysed by 2-oxoisovalerate dehydrogenase E2 component (dihydrolipoyl transacylase): dbt.
* (9Z,12Z,15Z)-Octadecatrienoic acid <=> Phosphatidylcholine. Phosphatidylcholine + H2O <=> 1-Acyl-sn-glycero-3-phosphocholine + (9Z,12Z,15Z)-Octadecatrienoic acid (R07859, EC 3.1.1.4). Catalysed by phospholipase B1, membrane-associated: 115533897, si:dkey-177p2.18 (115534809), 115543832; cytosolic phospholipase A2: 115552777, 115559597; calcium-independent phospholipase A2: pla2g6 (115540571).
* Phosphatidylcholine <=> Phosphatidate. Phosphatidylcholine + H2O <=> Phosphatidate + Choline (R01310, EC 3.1.4.4). Catalysed by phospholipase D1/2: pld1b (115537366), pld1a (115543755), pld2 (115547294); phospholipase D3/4: 115543820, 115543821, pld7 (115552278), pld3 (115561264).
* Phosphatidylcholine <=> Phosphatidylserine. Phosphatidylcholine + L-Serine <=> Phosphatidylserine + Choline (R07377). Catalysed by phosphatidylserine synthase 1: ptdss1b (115535542).
* Phenylpyruvate <=> 2-Hydroxy-3-phenylpropenoate (R01378, EC 5.3.2.1). Catalysed by phenylpyruvate tautomerase: mif (115551951).
* L-Phenylalanine <=> Phenylpyruvate. L-Phenylalanine + H2O + Oxygen <=> Phenylpyruvate + Ammonia + Hydrogen peroxide (R00689, EC 1.4.3.2). Catalysed by L-amino-acid oxidase: 115529245, 115529407, 115529412, 115529430, il4i1.
* 3-Fumarylpyruvate <=> Fumarate + Pyruvate. 3-Fumarylpyruvate + H2O <=> Fumarate + Pyruvate (R01085, EC 3.7.1.5). Catalysed by acylpyruvate hydrolase: fahd1 (115530708).
* Gentisate aldehyde <=> 2,5-Dihydroxybenzoate. 2,5-Dihydroxybenzoate + Hydrogen peroxide <=> Gentisate aldehyde + Oxygen + H2O (R02657, EC 1.2.3.1). Catalysed by aldehyde oxidase: aox6.
* L-Phenylalanine <=> Phenethylamine. L-Phenylalanine <=> Phenethylamine + CO2 (R00699, EC 4.1.1.28). Catalysed by aromatic-L-amino-acid/L-tryptophan decarboxylase: 115554234.
* L-Phenylalanine <=> L-Tyrosine. Tetrahydrobiopterin + L-Phenylalanine + Oxygen <=> Dihydrobiopterin + L-Tyrosine + H2O (R01795, EC 1.14.16.1). Catalysed by phenylalanine-4-hydroxylase: pah (115541455).
* L-Tyrosine + 3,4-Dihydroxy-L-phenylalanine <=> Dopaquinone. 3,4-Dihydroxy-L-phenylalanine + L-Tyrosine + Oxygen <=> Dopaquinone + 3,4-Dihydroxy-L-phenylalanine + H2O (R02078, EC 1.14.18.1). Catalysed by tyrosinase: 115547352, tyr.
* 3-(4-Hydroxyphenyl)pyruvate <=> 2-Hydroxy-3-(4-hydroxyphenyl)propenoate (R03342, EC 5.3.2.1). Catalysed by phenylpyruvate tautomerase: mif.
* Mandelonitrile <=> Prunasin. Prunasin + H2O <=> Mandelonitrile + D-Glucose (R02558, EC 3.2.1.21). Catalysed by beta-glucosidase: gba3 (115529759).
* Prunasin <=> Amygdalin. Prunasin + D-Glucose <=> Amygdalin + H2O (R02985, EC 3.2.1.21). Catalysed by beta-glucosidase: gba3.
* Quercetin <=> Isoquercitrin. Isoquercitrin + H2O <=> Quercetin + beta-D-Glucose (R13065, EC 3.2.1.21). Catalysed by beta-glucosidase: gba3.
* Citrate <=> beta-Citryl-L-glutamate. ATP + Citrate + L-Glutamate <=> ADP + Orthophosphate + beta-Citryl-L-glutamate (R10677, EC 6.3.1.17). Catalysed by beta-citrylglutamate/N-acetylaspartylglutamate synthase: rimkla (115542815).
* 3-Phospho-D-glyceroyl phosphate <=> 2,3-Bisphospho-D-glycerate (R01662, EC 5.4.2.4). Catalysed by bisphosphoglycerate/phosphoglycerate mutase: bpgm.
* 2,3-Bisphospho-D-glycerate <=> 3-Phospho-D-glycerate. 2,3-Bisphospho-D-glycerate + Protein histidine <=> 3-Phospho-D-glycerate + Protein N(tau)-phospho-L-histidine (R01516, EC 5.4.2.11). Catalysed by bisphosphoglycerate/phosphoglycerate mutase: bpgm.
* D-Ribulose 5-phosphate <=> D-Ribulose. ATP + D-Ribulose <=> ADP + D-Ribulose 5-phosphate (R01526, EC 2.7.1.47). Catalysed by D-ribulokinase: fggy (115548745).
* GMP <=> GDP. GDP + H2O <=> GMP + Orthophosphate (R00328, EC 3.6.1.6). Catalysed by ectonucleoside triphosphate diphosphohydrolase 5/6: 115534069, entpd5a (115544163), entpd6 (115559688); soluble calcium-activated nucleotidase 1: cant1a (115531575); ectonucleoside triphosphate diphosphohydrolase 4: entpd4 (115545581).
* Guanosine 3'-diphosphate 5'-triphosphate <=> Guanosine 3',5'-bis(diphosphate). Guanosine 3'-diphosphate 5'-triphosphate + H2O <=> Guanosine 3',5'-bis(diphosphate) + Orthophosphate (R03409, EC 3.6.1.11). Catalysed by exopolyphosphatase: prune1 (115545165).
* Guanosine 3',5'-bis(diphosphate) <=> GDP. Guanosine 3',5'-bis(diphosphate) + H2O <=> GDP + Diphosphate (R00336, EC 3.1.7.2). Catalysed by guanosine-3',5'-bis(diphosphate) 3'-pyrophosphohydrolase: hddc3 (115559259).
* GDP <=> GTP. GTP + Pyruvate <=> GDP + Phosphoenolpyruvate (R00430, EC 2.7.1.40). Catalysed by pyruvate kinase: pkmb, pklr, pkma.
* GTP <=> 3',5'-Cyclic GMP. GTP <=> 3',5'-Cyclic GMP + Diphosphate (R00434, EC 4.6.1.1, 4.6.1.2). Catalysed by guanylate cyclase, other: 115552552; adenylate cyclase 1: 115549403, adcy1a (115556191); adenylate cyclase 2: adcy2b (115535677), adcy2a (115554233); adenylate cyclase 3: adcy3b (115534062), adcy3a (115554026); adenylate cyclase 5: adcy5 (115532915); adenylate cyclase 6: 115543327, adcy6 (115545972); adenylate cyclase 7: adcy7 (115559118); adenylate cyclase 8: si:dkey-206f10.1 (115534465), adcy8 (115548599); adenylate cyclase 9: adcy9b (115532766), adcy9a (115540342); guanylate cyclase soluble subunit alpha: gucy1a1 (115540010), gucy1a2 (115561792); guanylate cyclase soluble subunit beta: gucy1b1 (115540011), gucy1b2 (115547070); atrial natriuretic peptide receptor 2: 115555767; guanylate cyclase 2G: gucy2g (115531684).
* 3',5'-Cyclic GMP <=> GMP. 3',5'-Cyclic GMP + H2O <=> GMP (R01234, EC 3.1.4.17, 3.1.4.35). Catalysed by rod cGMP-specific 3',5'-cyclic phosphodiesterase subunit alpha: pde6a (115552696); cGMP-inhibited 3',5'-cyclic phosphodiesterase B: pde3b (115558953); dual 3',5'-cyclic-AMP and -GMP phosphodiesterase 11: pde11a (115533495); calcium/calmodulin-dependent 3',5'-cyclic nucleotide phosphodiesterase: pde1a (115533571), 115537439, pde1b (115556596); rod cGMP-specific 3',5'-cyclic phosphodiesterase subunit beta: pde6b (115542117); cone cGMP-specific 3',5'-cyclic phosphodiesterase subunit alpha': pde6c (115531493); retinal rod rhodopsin-sensitive cGMP 3',5'-cyclic phosphodiesterase subunit delta: pde6d (115556068); retinal rod rhodopsin-sensitive cGMP 3',5'-cyclic phosphodiesterase subunit gamma: pde6gb (115531073), 115541116; high affinity cGMP-specific 3',5'-cyclic phosphodiesterase 9: pde9aa (115533119), 115542294; cGMP-specific 3',5'-cyclic phosphodiesterase: pde5ab (115529558); cGMP-dependent 3',5'-cyclic phosphodiesterase: pde2a (115560880); cAMP and cAMP-inhibited cGMP 3',5'-cyclic phosphodiesterase 10: pde10a (115559903).
* Guanine <=> GMP. GMP + Diphosphate <=> Guanine + 5-Phospho-alpha-D-ribose 1-diphosphate (R01229, EC 2.4.2.8). Catalysed by hypoxanthine phosphoribosyltransferase: hprt1l (115551373), hprt1 (115552895).
* Xanthine <=> Xanthosine 5'-phosphate. Xanthosine 5'-phosphate + Diphosphate <=> Xanthine + 5-Phospho-alpha-D-ribose 1-diphosphate (R02142, EC 2.4.2.8). Catalysed by hypoxanthine phosphoribosyltransferase: hprt1l, hprt1.
* Xanthosine 5'-phosphate <=> Xanthosine. Xanthosine 5'-phosphate + H2O <=> Xanthosine + Orthophosphate (R02719, EC 3.1.3.5). Catalysed by 5'-nucleotidase: 115533947, 115550496.
* Xanthosine <=> Xanthine. Xanthosine + Orthophosphate <=> Xanthine + alpha-D-Ribose 1-phosphate (R02297, EC 2.4.2.1). Catalysed by purine-nucleoside phosphorylase: pnp4a.
* 1,7-Dimethylxanthine <=> 1,7-Dimethyluric acid. 1,7-Dimethylxanthine + Oxygen + H2O <=> 1,7-Dimethyluric acid + Hydrogen peroxide (R07977, EC 1.17.3.2). Catalysed by xanthine dehydrogenase/oxidase: xdh.
* dGTP <=> dGMP. dGTP + H2O <=> dGMP + Diphosphate (R01855, EC 3.6.1.-). Catalysed by XTP/dITP diphosphohydrolase: itpa (115555510).
* Deoxyguanosine <=> dGMP. ATP + Deoxyguanosine <=> ADP + dGMP (R01967, EC 2.7.1.113). Catalysed by deoxycitidine/deoxyadenosine/deoxyguanosine kinase: dck (115541397), 115547864; deoxyguanosine kinase: 115545380.
* Deoxyguanosine <=> dGMP. dGMP + H2O <=> Deoxyguanosine + Orthophosphate (R01968, EC 3.1.3.5, 3.1.3.89). Catalysed by 5'-nucleotidase: 115533947, 115550496; 5'-deoxynucleotidase: hddc2 (115534670).
* Deoxyguanosine <=> Guanine. Deoxyguanosine + Orthophosphate <=> Guanine + 2-Deoxy-D-ribose 1-phosphate (R01969, EC 2.4.2.1). Catalysed by purine-nucleoside phosphorylase: pnp4a.
* Tetrahydrofolate <=> 10-Formyltetrahydrofolate. 10-Formyltetrahydrofolate + NADP+ + H2O <=> Tetrahydrofolate + CO2 + NADPH + H+ (R00941, EC 1.5.1.6). Catalysed by formyltetrahydrofolate dehydrogenase: aldh1l1 (115542501), aldh1l2 (115542830).
* 5,10-Methylenetetrahydrofolate <=> 5-Methyltetrahydrofolate. 5-Methyltetrahydrofolate + NADP+ <=> 5,10-Methylenetetrahydrofolate + NADPH + H+ (R01224, EC 1.5.1.53). Catalysed by methylenetetrahydrofolate reductase (NADPH): mthfr (115547166).
* Tetrahydrofolate <=> Folinic acid. Folinic acid + L-Glutamate <=> Tetrahydrofolate + N-Formyl-L-glutamate (R03189, EC 2.1.2.5). Catalysed by glutamate formiminotransferase / formiminotetrahydrofolate cyclodeaminase: ftcd.
* Folinic acid <=> 5,10-Methenyltetrahydrofolate. ATP + Folinic acid + H+ <=> ADP + Orthophosphate + 5,10-Methenyltetrahydrofolate (R02301, EC 6.3.3.2). Catalysed by 5-formyltetrahydrofolate cyclo-ligase: mthfs (115558377).
* 5,10-Methenyltetrahydrofolate <=> 5-Formiminotetrahydrofolate. 5-Formiminotetrahydrofolate + H+ <=> 5,10-Methenyltetrahydrofolate + Ammonia (R02302, EC 4.3.1.4). Catalysed by glutamate formiminotransferase / formiminotetrahydrofolate cyclodeaminase: ftcd.
* Tetrahydrofolate <=> 10-Formyltetrahydrofolate. L-Methionyl-tRNA + 10-Formyltetrahydrofolate <=> Tetrahydrofolate + N-Formylmethionyl-tRNA (R03940, EC 2.1.2.9). Catalysed by methionyl-tRNA formyltransferase: mtfmt (115558522).
* Tetrahydrofolate <=> 5,10-Methenyltetrahydrofolate. 5'-Phosphoribosylglycinamide + 5,10-Methenyltetrahydrofolate + H2O <=> 5'-Phosphoribosyl-N-formylglycinamide + Tetrahydrofolate (R04326, EC 2.1.2.2). Catalysed by phosphoribosylamine--glycine ligase / phosphoribosylglycinamide formyltransferase / phosphoribosylformylglycinamidine cyclo-ligase: gart.
* L-Methionine <=> 4-Methylthio-2-oxobutanoic acid. L-Methionine + H2O + Oxygen <=> 4-Methylthio-2-oxobutanoic acid + Ammonia + Hydrogen peroxide (R00648, EC 1.4.3.2). Catalysed by L-amino-acid oxidase: 115529245, 115529407, 115529412, 115529430, il4i1.
* Methanethiol <=> Hydrogen sulfide. Methanethiol + Oxygen + H2O <=> Hydrogen sulfide + Formaldehyde + Hydrogen peroxide (R01851, EC 1.8.3.4). Catalysed by methanethiol oxidase: selenbp1 (115545589).
* Thiosulfate <=> Sulfite. Thiosulfate + Cyanide ion <=> Sulfite + Thiocyanate (R01931, EC 2.8.1.1). Catalysed by thiosulfate/3-mercaptopyruvate sulfurtransferase: mpst.
* AMP <=> Adenosine. ATP + Adenosine <=> ADP + AMP (R00185, EC 2.7.1.20). Catalysed by adenosine kinase: adkb (115530833).
* Adenosine <=> Adenine. Adenosine + Orthophosphate <=> Adenine + alpha-D-Ribose 1-phosphate (R01561, EC 2.4.2.1). Catalysed by purine-nucleoside phosphorylase: pnp4a.
* AMP <=> Adenine. AMP + Diphosphate <=> Adenine + 5-Phospho-alpha-D-ribose 1-diphosphate (R00190, EC 2.4.2.7). Catalysed by adenine phosphoribosyltransferase: aprt (115560214).
* P1,P4-Bis(5'-adenosyl)tetraphosphate <=> ATP. P1,P4-Bis(5'-adenosyl)tetraphosphate + H2O <=> ATP + AMP (R00184, EC 3.6.1.17). Catalysed by bis(5'-nucleosidyl)-tetraphosphatase: nudt2 (115556768).
* ATP <=> 3',5'-Cyclic AMP. ATP <=> 3',5'-Cyclic AMP + Diphosphate (R00089, EC 4.6.1.1). Catalysed by adenylate cyclase 1: 115549403, adcy1a; adenylate cyclase 2: adcy2b, adcy2a; adenylate cyclase 3: adcy3b, adcy3a; adenylate cyclase 5: adcy5; adenylate cyclase 6: 115543327, adcy6; adenylate cyclase 7: adcy7; adenylate cyclase 8: si:dkey-206f10.1, adcy8; adenylate cyclase 9: adcy9b, adcy9a.
* 3',5'-Cyclic AMP <=> AMP. 3',5'-Cyclic AMP + H2O <=> AMP (R00191, EC 3.1.4.17, 3.1.4.53). Catalysed by cAMP-specific phosphodiesterase 4: pde4a (115532918), 115548241, pde4ba (115555279), 115555341; cGMP-inhibited 3',5'-cyclic phosphodiesterase B: pde3b; dual 3',5'-cyclic-AMP and -GMP phosphodiesterase 11: pde11a; calcium/calmodulin-dependent 3',5'-cyclic nucleotide phosphodiesterase: pde1a, 115537439, pde1b; cGMP-dependent 3',5'-cyclic phosphodiesterase: pde2a; high affinity cAMP-specific 3',5'-cyclic phosphodiesterase 7: pde7b (115534805), pde7a (115536976), pde7a (115549409); high affinity cAMP-specific and IBMX-insensitive 3',5'-cyclic phosphodiesterase 8: pde8b (115541917), pde8a (115558177); cAMP and cAMP-inhibited cGMP 3',5'-cyclic phosphodiesterase 10: pde10a.
* dATP <=> dADP. dATP + Pyruvate <=> dADP + Phosphoenolpyruvate (R01138, EC 2.7.1.40). Catalysed by pyruvate kinase: pkmb, pklr, pkma.
* dADP <=> dAMP. ATP + dAMP <=> ADP + dADP (R01547, EC 2.7.4.3). Catalysed by adenylate kinase: ak6; adenylate/nucleoside-diphosphate kinase: ak9.
* dAMP <=> Deoxyadenosine. dAMP + H2O <=> Deoxyadenosine + Orthophosphate (R02088, EC 3.1.3.5, 3.1.3.89). Catalysed by 5'-nucleotidase: 115533947, 115550496; 5'-deoxynucleotidase: hddc2.
* Deoxyadenosine <=> Deoxyinosine. Deoxyadenosine + H2O <=> Deoxyinosine + Ammonia (R02556, EC 3.5.4.4). Catalysed by adenosine deaminase: ada; adenosine deaminase CECR1: ada2b, ada2a.
* Deoxyadenosine <=> Adenine. Deoxyadenosine + Orthophosphate <=> Adenine + 2-Deoxy-D-ribose 1-phosphate (R02557, EC 2.4.2.1). Catalysed by purine-nucleoside phosphorylase: pnp4a.
* dAMP <=> Deoxyadenosine. ATP + Deoxyadenosine <=> ADP + dAMP (R02089, EC 2.7.1.76). Catalysed by deoxycitidine/deoxyadenosine/deoxyguanosine kinase: dck, 115547864.
* Sulfite <=> Sulfate. Sulfite + Oxygen + H2O <=> Sulfate + Hydrogen peroxide (R00533, EC 1.8.3.1). Catalysed by sulfite oxidase: suox (115556732).
* Hydrogen sulfide <=> S-Sulfanylglutathione. Hydrogen sulfide + Glutathione + Quinone <=> S-Sulfanylglutathione + Hydroquinone (R11929, EC 1.8.5.8). Catalysed by eukaryotic sulfide quinone oxidoreductase: sqor (115550462).
* S-Sulfanylglutathione <=> Sulfite. S-Sulfanylglutathione + Oxygen + H2O <=> Glutathione + Sulfite (R08678, EC 1.13.11.18). Catalysed by sulfur dioxygenase: ethe1 (115545431).
* Cob(I)yrinate a,c diamide <=> Adenosyl cobyrinate a,c diamide. Cob(I)yrinate a,c diamide + ATP <=> Adenosyl cobyrinate a,c diamide + Triphosphate (R05220, EC 2.5.1.17). Catalysed by cob(I)alamin adenosyltransferase: mmab.
* 1-(5'-Phosphoribosyl)-5-amino-4-imidazolecarboxamide <=> 5-Amino-4-imidazolecarboxyamide. 1-(5'-Phosphoribosyl)-5-amino-4-imidazolecarboxamide + Diphosphate <=> 5-Amino-4-imidazolecarboxyamide + 5-Phospho-alpha-D-ribose 1-diphosphate (R04378, EC 2.4.2.7). Catalysed by adenine phosphoribosyltransferase: aprt.
* Hypoxanthine <=> Deoxyinosine. Deoxyinosine + Orthophosphate <=> Hypoxanthine + 2-Deoxy-D-ribose 1-phosphate (R02748, EC 2.4.2.1). Catalysed by purine-nucleoside phosphorylase: pnp4a.
* IMP <=> Hypoxanthine. IMP + Diphosphate <=> Hypoxanthine + 5-Phospho-alpha-D-ribose 1-diphosphate (R01132, EC 2.4.2.8). Catalysed by hypoxanthine phosphoribosyltransferase: hprt1l, hprt1.
* IMP <=> GMP. IMP + Ammonia + NADP+ <=> GMP + NADPH + H+ (R01134, EC 1.7.1.7). Catalysed by GMP reductase: gmpr2 (115529083).
* Dimethylallyl diphosphate <=> tRNA containing 6-isopentenyladenosine. Dimethylallyl diphosphate + tRNA adenine <=> Diphosphate + tRNA containing 6-isopentenyladenosine (R01122, EC 2.5.1.75). Catalysed by tRNA dimethylallyltransferase: trit1 (115535506).
* 3-Methyl-2-oxobutanoic acid <=> [Dihydrolipoyllysine-residue (2-methylpropanoyl)transferase] S-(2-methylpropanoyl)dihydrolipoyllysine. 3-Methyl-2-oxobutanoic acid + Enzyme N6-(lipoyl)lysine <=> [Dihydrolipoyllysine-residue (2-methylpropanoyl)transferase] S-(2-methylpropanoyl)dihydrolipoyllysine + CO2 (R01701, EC 1.2.4.4). Catalysed by 2-oxoisovalerate dehydrogenase E1 component subunit alpha: bckdha; 2-oxoisovalerate dehydrogenase E1 component subunit beta: bckdhb.
* 2-Oxobutanoate <=> 2-(alpha-Hydroxypropyl)thiamine diphosphate. 2-Oxobutanoate + Thiamin diphosphate <=> 2-(alpha-Hydroxypropyl)thiamine diphosphate + CO2 (R10996, EC 1.2.4.4). Catalysed by 2-oxoisovalerate dehydrogenase E1 component subunit alpha: bckdha; 2-oxoisovalerate dehydrogenase E1 component subunit beta: bckdhb.
* 2-(alpha-Hydroxypropyl)thiamine diphosphate <=> Enzyme N6-(S-propyldihydrolipoyl)lysine. 2-(alpha-Hydroxypropyl)thiamine diphosphate + Enzyme N6-(lipoyl)lysine <=> Enzyme N6-(S-propyldihydrolipoyl)lysine + Thiamin diphosphate (R10997, EC 1.2.4.4). Catalysed by 2-oxoisovalerate dehydrogenase E1 component subunit alpha: bckdha; 2-oxoisovalerate dehydrogenase E1 component subunit beta: bckdhb.
* (S)-3-Methyl-2-oxopentanoic acid <=> [Dihydrolipoyllysine-residue (2-methylpropanoyl)transferase] S-(2-methylbutanoyl)dihydrolipoyllysine. (S)-3-Methyl-2-oxopentanoic acid + Enzyme N6-(lipoyl)lysine <=> [Dihydrolipoyllysine-residue (2-methylpropanoyl)transferase] S-(2-methylbutanoyl)dihydrolipoyllysine + CO2 (R04225, EC 1.2.4.4). Catalysed by 2-oxoisovalerate dehydrogenase E1 component subunit alpha: bckdha; 2-oxoisovalerate dehydrogenase E1 component subunit beta: bckdhb.
* (S)-2-Methylbutanoyl-CoA <=> [Dihydrolipoyllysine-residue (2-methylpropanoyl)transferase] S-(2-methylbutanoyl)dihydrolipoyllysine. (S)-2-Methylbutanoyl-CoA + Enzyme N6-(dihydrolipoyl)lysine <=> CoA + [Dihydrolipoyllysine-residue (2-methylpropanoyl)transferase] S-(2-methylbutanoyl)dihydrolipoyllysine (R03174, EC 2.3.1.168). Catalysed by 2-oxoisovalerate dehydrogenase E2 component (dihydrolipoyl transacylase): dbt.
* alpha-D-Glucose <=> D-Fructose (R00878, EC 5.3.1.5). Catalysed by xylose isomerase: 115553783.
* D-Fructose <=> D-Fructose 6-phosphate. ATP + D-Fructose <=> ADP + D-Fructose 6-phosphate (R00760, EC 2.7.1.1). Catalysed by hexokinase: 115540429, hk2, 115546972, 115558187.
* D-Fructose <=> D-Fructose 1-phosphate. ATP + D-Fructose <=> ADP + D-Fructose 1-phosphate (R00866, EC 2.7.1.3). Catalysed by ketohexokinase: khk (115558824).
* D-Fructose 1-phosphate <=> Glycerone phosphate. D-Fructose 1-phosphate <=> Glycerone phosphate + D-Glyceraldehyde (R02568, EC 4.1.2.13). Catalysed by fructose-bisphosphate aldolase, class I: 115531475, aldoa, aldocb, aldob, aldoca.
* alpha-D-Glucose <=> beta-D-Glucose (R01602, EC 5.1.3.3). Catalysed by aldose 1-epimerase: galm.
* beta-D-Glucose <=> beta-D-Glucose 6-phosphate. ATP + beta-D-Glucose <=> ADP + beta-D-Glucose 6-phosphate (R01600, EC 2.7.1.1, 2.7.1.2). Catalysed by hexokinase: 115540429, hk2, 115546972, 115558187; glucokinase: gck.
* beta-D-Glucose <=> beta-D-Glucose 6-phosphate. beta-D-Glucose + ADP <=> beta-D-Glucose 6-phosphate + AMP (R09086, EC 2.7.1.147). Catalysed by ADP-dependent glucokinase: adpgk, adpgk2.
* alpha-D-Glucose <=> Dextrin. Dextrin + H2O <=> D-Glucose + Dextrin (R01791, EC 3.2.1.3). Catalysed by maltase-glucoamylase: si (115561276).
* alpha-D-Glucose 6-phosphate <=> alpha-D-Glucose. alpha-D-Glucose 6-phosphate + H2O <=> alpha-D-Glucose + Orthophosphate (R01788, EC 3.1.3.9). Catalysed by glucose-6-phosphatase: g6pc1a.2 (115530834), g6pc3 (115530905).
* (Man)1 (Ser/Thr)1 <=> (GlcNAc)1 (Man)1 (Ser/Thr)1. UDP-N-acetyl-D-glucosamine + G13027 <=> UDP + G13026 (R07619, EC 2.4.1.-). Catalysed by beta-1,2-N-acetylglucosaminyltransferase: pomgnt1 (115555450).
* (GlcNAc)1 (Man)1 (Ser/Thr)1 <=> (GlcNAc)2 (Man)1 (Ser/Thr)1. UDP-N-acetyl-D-glucosamine + G13026 <=> UDP + G13028 (R07621, EC 2.4.1.-). Catalysed by mannosyl alpha-1,6-glycoprotein beta-1,6-N-acetyl-glucosaminyltransferase, isozyme B: mgat5b, 115557070.
* CTP <=> CMP. CTP + H2O <=> CMP + Diphosphate (R00515, EC 3.6.1.-). Catalysed by putative bifunctional nucleoside triphosphate pyrophosphatase / methyltransferase: asmtl (115533040).
* CMP <=> Cytidine. CMP + H2O <=> Cytidine + Orthophosphate (R00511, EC 3.1.3.5). Catalysed by 5'-nucleotidase: 115533947, 115550496.
* Cytidine <=> Uridine. Cytidine + H2O <=> Uridine + Ammonia (R01878, EC 3.5.4.5). Catalysed by cytidine deaminase: cdab (115556955).
* Malonate <=> Malonyl-CoA. ATP + Malonate + CoA <=> AMP + Diphosphate + Malonyl-CoA (R12300, EC 6.2.1.76, 6.2.1.-). Catalysed by malonyl-CoA/methylmalonyl-CoA synthetase: acsf3.
* Uracil <=> Pseudouridine 5'-phosphate. Uracil + D-Ribose 5-phosphate <=> Pseudouridine 5'-phosphate + H2O (R01055, EC 4.2.1.70). Catalysed by pseudouridylate synthase / pseudouridine kinase: zgc:136858 (115550859).
* CMP <=> Cytidine. ATP + Cytidine <=> ADP + CMP (R00513, EC 2.7.1.48). Catalysed by uridine kinase: uck2b (115549680).
* CMP <=> Cytidine. UTP + Cytidine <=> UDP + CMP (R00516). Catalysed by uridine kinase: uck2b.
* CMP <=> Cytidine. GTP + Cytidine <=> GDP + CMP (R00517, EC 2.7.1.48). Catalysed by uridine kinase: uck2b.
* CMP <=> Cytidine. dATP + Cytidine <=> dADP + CMP (R01548). Catalysed by uridine kinase: uck2b.
* CMP <=> Cytidine. dGTP + Cytidine <=> dGDP + CMP (R02091). Catalysed by uridine kinase: uck2b.
* CMP <=> Cytidine. dCTP + Cytidine <=> dCDP + CMP (R02371). Catalysed by uridine kinase: uck2b.
* CMP <=> Cytidine. dUTP + Cytidine <=> dUDP + CMP (R02372). Catalysed by uridine kinase: uck2b.
* CDP <=> CMP. ATP + CMP <=> ADP + CDP (R00512, EC 2.7.4.14). Catalysed by UMP-CMP kinase: cmpk1.
* dCTP <=> dCMP. dCTP + H2O <=> dCMP + Diphosphate (R01668, EC 3.6.1.12). Catalysed by dCTP diphosphatase: dctpp1 (115540353).
* dUDP <=> dUMP. ATP + dUMP <=> ADP + dUDP (R02098, EC 2.7.4.9). Catalysed by dTMP kinase: dtymk.
* dUMP <=> dCMP. dCMP + H2O <=> dUMP + Ammonia (R01663, EC 3.5.4.12). Catalysed by dCMP deaminase: dctd (115540605).
* L-Lysine + Biotin <=> Biocytin. Biocytin + H2O <=> Biotin + L-Lysine (R01077, EC 3.5.1.12). Catalysed by biotinidase: btd (115535695).
* D-Proline <=> 1-Pyrroline-2-carboxylate. D-Proline + Oxygen <=> 1-Pyrroline-2-carboxylate + Hydrogen peroxide (R02894, EC 1.4.3.3). Catalysed by D-amino-acid oxidase: dao.
* Cadaverine <=> 5-Aminopentanal. Cadaverine + H2O + Oxygen <=> 5-Aminopentanal + Ammonia + Hydrogen peroxide (R06740, EC 1.4.3.21). Catalysed by primary-amine oxidase: aoc2 (115559485).
* (S)-2,3,4,5-Tetrahydropyridine-2-carboxylate <=> L-Pipecolate. L-Pipecolate + Oxygen <=> (S)-2,3,4,5-Tetrahydropyridine-2-carboxylate + Hydrogen peroxide (R02204, EC 1.5.3.7). Catalysed by sarcosine oxidase / L-pipecolate oxidase: pipox.
* D-Serine <=> Pyruvate. D-Serine <=> Pyruvate + Ammonia (R00221, EC 4.3.1.18). Catalysed by D-serine ammonia-lyase: zgc:162816 (115548328).
* L-Serine <=> L-Cysteine. L-Serine + Hydrogen sulfide <=> L-Cysteine + H2O (R00891, EC 4.2.1.22). Catalysed by cystathionine beta-synthase: 115542984.
* L-Serine <=> 5,10-Methylenetetrahydromethanopterin. L-Serine + 5,6,7,8-Tetrahydromethanopterin <=> 5,10-Methylenetetrahydromethanopterin + Glycine + H2O (R09099, EC 2.1.2.1). Catalysed by glycine hydroxymethyltransferase: 115547304, shmt2.
* Chitin <=> N-Acetyl-D-glucosamine. Chitin + H2O <=> N-Acetyl-D-glucosamine + Chitin (R01206, EC 3.2.1.14). Catalysed by chitinase: 115557160.
* N-Acetyl-D-glucosamine <=> N-Acetyl-D-mannosamine (R01207, EC 5.1.3.8). Catalysed by N-acylglucosamine 2-epimerase: renbp (115552854).
* Chitin <=> Chitobiose. Chitin + H2O <=> Chitobiose + Chitin (R02334, EC 3.2.1.14). Catalysed by chitinase: 115557160.
* Chitobiose <=> N-Acetyl-D-glucosamine. Chitobiose + H2O <=> 2 N-Acetyl-D-glucosamine (R00022, EC 3.2.1.52). Catalysed by hexosaminidase: hexb, 115541524, 115541527, hexa.
* Uroporphyrinogen I <=> Coproporphyrinogen I. Uroporphyrinogen I <=> Coproporphyrinogen I + 4 CO2 (R04972, EC 4.1.1.37). Catalysed by uroporphyrinogen decarboxylase: urod.
* Heme <=> Biliverdin. Heme + 3 [Reduced NADPH---hemoprotein reductase] + 3 Oxygen <=> Biliverdin + CO + Fe2+ + 3 [Oxidized NADPH---hemoprotein reductase] + 3 H2O (R00311, EC 1.14.14.18). Catalysed by heme oxygenase 1: hmox1b (115540244).
* Heme <=> Heme O. Heme + H2O + trans,trans-Farnesyl diphosphate <=> Heme O + Diphosphate (R07411, EC 2.5.1.141). Catalysed by heme o synthase: cox10 (115531367).
* Heme O <=> Heme A. Heme O + H2O + 2 Acceptor <=> Heme A + 2 Reduced acceptor (R07412, EC 1.17.99.9). Catalysed by heme a synthase: cox15 (115559579).
* Hydroxyproline <=> L-1-Pyrroline-3-hydroxy-5-carboxylate. Hydroxyproline + Quinone <=> L-1-Pyrroline-3-hydroxy-5-carboxylate + Hydroquinone (R03295, EC 1.5.5.3). Catalysed by hydroxyproline dehydrogenase: prodh2 (115531066).
* alpha-D-Ribose 1-phosphate <=> D-Ribose 5-phosphate (R01057, EC 5.4.2.2, 5.4.2.7). Catalysed by phosphoglucomutase: 115549387, pgm1; phosphoglucomutase / phosphopentomutase: pgm2.
* UMP <=> UTP. UTP + H2O <=> UMP + Diphosphate (R00662, EC 3.6.1.-). Catalysed by putative bifunctional nucleoside triphosphate pyrophosphatase / methyltransferase: asmtl.
* UMP <=> Uridine. UMP + H2O <=> Uridine + Orthophosphate (R00963, EC 3.1.3.5). Catalysed by 5'-nucleotidase: 115533947, 115550496.
* UMP <=> Uridine. UTP + Uridine <=> UDP + UMP (R00967). Catalysed by uridine kinase: uck2b.
* UMP <=> Uridine. GTP + Uridine <=> GDP + UMP (R00968, EC 2.7.1.48). Catalysed by uridine kinase: uck2b.
* UMP <=> Uridine. ITP + Uridine <=> IDP + UMP (R00970). Catalysed by uridine kinase: uck2b.
* UMP <=> Uridine. dGTP + Uridine <=> dGDP + UMP (R01880). Catalysed by uridine kinase: uck2b.
* UMP <=> Uridine. dTTP + Uridine <=> dTDP + UMP (R02097). Catalysed by uridine kinase: uck2b.
* UMP <=> Uridine. dCTP + Uridine <=> dCDP + UMP (R02327). Catalysed by uridine kinase: uck2b.
